Pathway: Propanoate metabolism - Sulfolobus acidocaldarius Ron12/I
KEGG pathway sacr00640
Organism: Sulfolobus acidocaldarius Ron12/I (Prokaryotes > Archaea > Thermoproteota > Sulfolobus)
The steps and any description are KEGG's general ones. This genome's genes are matched to them by orthology.
Only part of this genome's gene assignments is listed here.
Class: Metabolism > Carbohydrate metabolism

## Reactions
* Propenoyl-CoA <=> 3-Hydroxypropionyl-CoA. 3-Hydroxypropionyl-CoA <=> Propenoyl-CoA + H2O (R03045, EC 4.2.1.17). Catalysed by enoyl-CoA hydratase: SacRon12I_11390.
* (R)-Methylmalonyl-CoA <=> Succinyl-CoA (R00833, EC 5.4.99.2). Catalysed by methylmalonyl-CoA mutase, N-terminal domain: SacRon12I_04470.
* Propanoyl-CoA <=> Propionyladenylate. Propionyladenylate + CoA <=> AMP + Propanoyl-CoA (R00926, EC 6.2.1.1). Catalysed by acetyl-CoA synthetase: SacRon12I_00120, SacRon12I_01500, SacRon12I_10275, SacRon12I_11135, SacRon12I_11450.
* Propionyladenylate <=> Propanoate. ATP + Propanoate <=> Diphosphate + Propionyladenylate (R01354, EC 6.2.1.1). Catalysed by acetyl-CoA synthetase: SacRon12I_00120, SacRon12I_01500, SacRon12I_10275, SacRon12I_11135, SacRon12I_11450.
* Propanoyl-CoA => 2-Oxobutanoate. 2 Oxidized ferredoxin + 2-Oxobutanoate + CoA <=> 2 Reduced ferredoxin + Propanoyl-CoA + CO2 + 2 H+ (R01199, EC 1.2.7.1). Catalysed by pyruvate ferredoxin oxidoreductase alpha subunit: SacRon12I_11220; pyruvate ferredoxin oxidoreductase beta subunit: SacRon12I_11225; pyruvate ferredoxin oxidoreductase delta subunit: SacRon12I_05280, SacRon12I_11215; pyruvate ferredoxin oxidoreductase gamma subunit: SacRon12I_11210.
* Enzyme N6-(dihydrolipoyl)lysine => Enzyme N6-(lipoyl)lysine. Enzyme N6-(dihydrolipoyl)lysine + NAD+ <=> Enzyme N6-(lipoyl)lysine + NADH + H+ (R07618, EC 1.8.1.4). Catalysed by dihydrolipoyl dehydrogenase: SacRon12I_00645, SacRon12I_01660.
* beta-Alanine <=> 3-Oxopropanoate. beta-Alanine + 2-Oxoglutarate <=> 3-Oxopropanoate + L-Glutamate (R00908, EC 2.6.1.19). Catalysed by 4-aminobutyrate aminotransferase: SacRon12I_04975.
